One subsystem of blankName (QuantitativeBiology/ai-hackathon-humangem), a genome-scale metabolic model of Homo sapiens: 21 reactions and 21 genes.

- ATP + tRNA(tyr) + tyrosine => AMP + L-tyrosyl-tRNA(tyr) + PPi in the cytosol. L-Tyrosine:tRNA(Tyr) ligase (AMP-forming) (EC 6.1.1.1), encoded by YARS1.
- alanine + ATP + tRNA(ala) => AMP + L-alanyl-tRNA(ala) + PPi in the cytosol. L-Alanine:tRNA(Ala) ligase (AMP-forming) (EC 6.1.1.7), encoded by AARS1.
- arginine + ATP + tRNA(arg) => AMP + L-arginyl-tRNA(arg) + PPi in the cytosol. L-Arginine:tRNA(Arg) ligase (AMP-forming) (EC 6.1.1.19), encoded by RARS1.
- asparagine + ATP + tRNA(asn) => AMP + L-asparaginyl-tRNA(asn) + PPi in the cytosol. L-Asparagine:tRNA(Asn) ligase (AMP-forming) (EC 6.1.1.22), encoded by NARS1.
- aspartate + ATP + tRNA(asp) => AMP + L-aspartyl-tRNA(asp) + PPi in the cytosol. L-Aspartate:tRNA(Asp) ligase (AMP-forming) (EC 6.1.1.12), encoded by DARS1.
- ATP + cysteine + tRNA(cys) => AMP + L-cysteinyl-tRNA(cys) + PPi in the cytosol. L-Cysteine:tRNA(Cys) ligase (AMP-forming) (EC 6.1.1.16), encoded by CARS1.
- ATP + glutamine + tRNA(gln) => AMP + L-glutaminyl-tRNA(gln) + PPi in the cytosol. L-Glutamine:tRNA(Gln) ligase (AMP-forming) (EC 6.1.1.18), encoded by QARS1.
- ATP + glutamate + tRNA(glu) => AMP + L-glutamyl-tRNA(glu) + PPi in the cytosol. L-glutamate:tRNA(Glu) ligase (AMP-forming) (EC 6.1.1.17), encoded by EPRS1.
- ATP + glycine + tRNA(gly) => AMP + glycyl-tRNA(gly) + PPi in the cytosol. glycine:tRNA(Gly) ligase (AMP-forming) (EC 6.1.1.14), encoded by GARS1.
- ATP + histidine + tRNA(his) => AMP + L-histidyl-tRNA(his) + PPi in the cytosol. L-Histidine:tRNA(His) ligase (AMP-forming) (EC 6.1.1.21), encoded by HARS1.
- ATP + isoleucine + tRNA(ile) => AMP + L-isoleucyl-tRNA(ile) + PPi in the cytosol. L-Isoleucine:tRNA(Ile) ligase (AMP-forming) (EC 6.1.1.5), encoded by IARS1.
- ATP + leucine + tRNA(leu) => AMP + L-leucyl-tRNA(leu) + PPi in the cytosol. L-Leucine:tRNA(Leu) ligase (AMP-forming) (EC 6.1.1.4), encoded by LARS1.
- ATP + lysine + tRNA(lys) => AMP + L-lysyl-tRNA(lys) + PPi in the cytosol. L-lysine:tRNALys ligase (AMP-forming) (EC 6.1.1.6), encoded by KARS1.
- ATP + methionine + tRNA(met) => AMP + L-methionyl-tRNA(met) + PPi in the cytosol. L-Methionine:tRNAMet ligase (AMP-forming) (EC 6.1.1.10), encoded by MARS1.
- 10-formyl-THF + L-methionyl-tRNA(met) => N-formylmethionyl-tRNA + THF in the cytosol. 10-Formyltetrahydrofolate:L-methionyl-tRNA N-formyltransferase (EC 2.1.2.9), encoded by MTFMT.
- ATP + phenylalanine + tRNA(phe) => AMP + L-phenylalanyl-tRNA(phe) + PPi in the cytosol. L-Phenylalanine:tRNA(Ala) ligase (AMP-forming) (EC 6.1.1.20), encoded by FARSB and FARSA.
- ATP + proline + tRNA(pro) => AMP + L-prolyl-tRNA(pro) + PPi in the cytosol. L-proline:tRNA(Pro) ligase (AMP-forming) (EC 6.1.1.15), encoded by EPRS1.
- ATP + serine + tRNA(ser) => AMP + L-seryl-tRNA(ser) + PPi in the cytosol. L-Serine:tRNA(Ser) ligase (AMP-forming) (EC 6.1.1.11), encoded by SARS1.
- ATP + threonine + tRNA(thr) => AMP + L-threonyl-tRNA(thr) + PPi in the cytosol. L-Threonine:tRNA(Thr) ligase (AMP-forming) (EC 6.1.1.3), encoded by TARS1.
- ATP + tRNA(trp) + tryptophan => AMP + L-tryptophanyl-tRNA(trp) + PPi in the cytosol. L-Tryptophan -tRNA(Trp) ligase (AMP-forming) (EC 6.1.1.2), encoded by WARS1.
- ATP + tRNA(val) + valine => AMP + L-valyl-tRNA(val) + PPi in the cytosol. L-Valine:tRNAVal ligase (AMP-forming) (EC 6.1.1.9), encoded by VARS1.

Subsystem: Aminoacyl-tRNA biosynthesis